DNA replication - Rhodococcus sp. BH4
KEGG pathway rhbh03030
Organism: Rhodococcus sp. BH4 (Prokaryotes > Bacteria > Actinomycetota > Rhodococcus)
Genes are placed on KEGG's reference pathway by orthology. The organism may not use every step.
Only part of this genome's gene assignments is listed here.
Class: Genetic Information Processing > Replication and repair

Genes
* A0W34_17580: DNA primase [K02316; EC 2.7.7.101]
* A0W34_17930: DNA polymerase III subunit delta [K02340; EC 2.7.7.7]
* A0W34_24060: DNA polymerase III subunit epsilon [K02342; EC 2.7.7.7]
* A0W34_02040: DNA polymerase III subunit gamma/tau [K02343; EC 2.7.7.7]
